# Cardiolipin Biosynthesis CL(20:5(5Z,8Z,11Z,14Z,17Z)/18:1(9Z)/20:4(5Z,8Z,11Z,14Z)/16:1(9Z)) (SMP0700347)

Organism: Rattus norvegicus
Category: Metabolite Pathway / Metabolic

## Summary
Cardiolipin (CL) is an important component of the inner mitochondrial membrane where it constitutes about 20% of the total lipid composition. It is essential for the optimal function of numerous enzymes that are involved in mitochondrial energy metabolism (Wikipedia). Cardiolipin biosynthesis occurs mainly in the mitochondria, but there also exists an alternative synthesis route for CDP-diacylglycerol that takes place in the endoplasmic reticulum. This second route may supplement this pathway. All membrane-localized enzymes are coloured dark green in the image. First, dihydroxyacetone phosphate (or glycerone phosphate) from glycolysis is used by the cytosolic enzyme glycerol-3-phosphate dehydrogenase [NAD(+)] to synthesize sn-glycerol 3-phosphate. Second, the mitochondrial outer membrane enzyme glycerol-3-phosphate acyltransferase esterifies an acyl-group to the sn-1 position of sn-glycerol 3-phosphate to form 1-acyl-sn-glycerol 3-phosphate (lysophosphatidic acid or LPA). Third, the enzyme 1-acyl-sn-glycerol-3-phosphate acyltransferase converts LPA into phosphatidic acid (PA or 1,2-diacyl-sn-glycerol 3-phosphate) by esterifying an acyl-group to the sn-2 position of the glycerol backbone. PA is then transferred to the inner mitochondrial membrane to continue cardiolipin synthesis. Fourth, magnesium-dependent phosphatidate cytidylyltransferase catalyzes the conversion of PA into CDP-diacylglycerol. Fifth, CDP-diacylglycerol--glycerol-3-phosphate 3-phosphatidyltransferase synthesizes phosphatidylglycerophosphate (PGP). Sixth, phosphatidylglycerophosphatase and protein-tyrosine phosphatase dephosphorylates PGP to form phosphatidylglycerol (PG). Last, cardiolipin synthase catalyzes the synthesis of cardiolipin by transferring a phosphatidyl group from a second CDP-diacylglycerol to PG. It requires a divalent metal cation cofactor.

## References
PMID 15057822, PMID 22673903, PMID 15489334, PMID 15632090